GCA_029023785.1 (dienerlab/2026_strain_course): UMP biosynthesis I
Organism: an organism or community that the file does not name
8 reactions and 6 genes.

1. hydrogen-carbonate:L-glutamine amido-ligase (ADP-forming, carbamate-phosphorylating), EC 6.3.5.5
   H2O + 2 ATP + L-Glutamine + H2CO3 → Phosphate + 2 H+ + 2 ADP + Carbamoylphosphate + L-Glutamate  (cytosol)
   Genes: CP118955_1_1299 and CP118955_1_1300

2. Carbamoyl-phosphate:L-aspartate carbamoyltransferase, EC 2.1.3.2
   Carbamoylphosphate + L-Aspartate ⇌ Phosphate + H+ + N-Carbamoyl-L-aspartate  (cytosol)
   Genes: CP118955_1_1302

3. (S)-Dihydroorotate amidohydrolase, EC 3.5.2.3
   H2O + S-Dihydroorotate ⇌ H+ + N-Carbamoyl-L-aspartate  (cytosol)
   Genes: CP118955_1_1301

4. rxn07456, EC 6.3.5.5
   2 ATP + NH3 + H2CO3 → Phosphate + 2 H+ + 2 ADP + Carbamoylphosphate  (cytosol)
   Genes: CP118955_1_1299 and CP118955_1_1300

5. (S)-dihydroorotate:quinone oxidoreductase, EC 1.3.98.1
   S-Dihydroorotate + Ubiquinone-8 → Orotate + Ubiquinol-8  (cytosol)

6. Orotidine-5'-phosphate:diphosphate phospho-alpha-D-ribosyl-transferase, EC 2.4.2.10
   PRPP + Orotate → PPi + H+ + Orotidylic acid  (cytosol)
   Genes: CP118955_1_1295

7. orotidine-5'-phosphate carboxy-lyase (UMP-forming), EC 4.1.1.23
   H+ + Orotidylic acid → CO2 + UMP  (cytosol)
   Genes: CP118955_1_1296

8. 5-fluorouridine monophosphate:diphosphate phospho-alpha-D-ribosyl-transferase, EC 2.4.2.10
   PRPP + 5-FU → PPi + 5-Fluorouridine monophosphate  (cytosol)
   Genes: CP118955_1_1295